# Biosynthesis of secondary metabolites - Haloferax volcanii SVX82 (part 2 of 2)
KEGG pathway hln01110
Organism: Haloferax volcanii SVX82 (Prokaryotes > Archaea > Methanobacteriota > Haloferax)
Projected from a reference pathway through KEGG orthologs, so not all of it need apply to this organism.

## Further reactions
* L-Methionine <=> S-Adenosyl-L-methionine. Orthophosphate + Diphosphate + S-Adenosyl-L-methionine <=> ATP + L-Methionine + H2O (R00177, EC 2.5.1.6). Catalysed by S-adenosylmethionine synthetase: metk (SVXHx_1597).
* D-Glucose 1-phosphate <=> dTDP-glucose. dTTP + D-Glucose 1-phosphate <=> Diphosphate + dTDP-glucose (R02328, EC 2.7.7.24). Catalysed by glucose-1-phosphate thymidylyltransferase: rfbA (SVXHx_1031), aglf (SVXHx_1473), aglf2 (SVXHx_2509), rfbA2 (SVXHx_2520), SVXHx_4037; UDP-N-acetylglucosamine diphosphorylase / glucose-1-phosphate thymidylyltransferase / UDP-N-acetylgalactosamine diphosphorylase / glucosamine-1-phosphate N-acetyltransferase / galactosamine-1-phosphate N-acetyltransferase: SVXHx_2523, SVXHx_4046.
* L-Arogenate <=> L-Phenylalanine. L-Arogenate <=> L-Phenylalanine + H2O + CO2 (R00691, EC 4.2.1.51). Catalysed by prephenate dehydratase: phea.
* Cadaverine => N-Hydroxycadaverine. Cadaverine + FADH2 + Oxygen <=> N-Hydroxycadaverine + FAD + H2O (R13598, EC 1.14.13.-). Catalysed by putrescine/cadaverine/1,3-diaminopropane N-hydroxylase: iucd (SVXHx_3430).
* trans,trans-Farnesyl diphosphate <=> di-trans,poly-cis-Undecaprenyl diphosphate. trans,trans-Farnesyl diphosphate + 8 Isopentenyl diphosphate <=> di-trans,poly-cis-Undecaprenyl diphosphate + 8 Diphosphate (R06447, EC 2.5.1.31). Catalysed by undecaprenyl diphosphate synthase: uppS (SVXHx_2295).
* Acetyl-CoA <=> Malonyl-CoA. ATP + Acetyl-CoA + HCO3- <=> ADP + Orthophosphate + Malonyl-CoA (R00742, EC 6.4.1.2). Catalysed by acetyl-CoA/propionyl-CoA/long-chain acyl-CoA carboxylase, biotin carboxylase, biotin carboxyl carrier protein: pcca (SVXHx_2116); acetyl-CoA/propionyl-CoA carboxylase carboxyl transferase subunit: pccb (SVXHx_2131); acetyl-CoA/propionyl-CoA carboxylase, PccX subunit: pccx (SVXHx_2130).
* Acetaldehyde <=> Acetate. Acetaldehyde + NAD+ + H2O <=> Acetate + NADH + H+ (R00710, EC 1.2.1.3). Catalysed by aldehyde dehydrogenase (NAD+): aldh (SVXHx_1140), aldh (SVXHx_3482).
* Acetate <=> Acetyl-CoA. ATP + Acetate + CoA <=> AMP + Diphosphate + Acetyl-CoA (R00235, EC 6.2.1.1). Catalysed by acetyl-CoA synthetase: acs (SVXHx_0849), acs2 (SVXHx_1186), acs3 (SVXHx_1534), acs (SVXHx_4211), acs2 (SVXHx_4213).
* Propanoyl-CoA + Acetyl-CoA <=> 2-Methylacetoacetyl-CoA. Propanoyl-CoA + Acetyl-CoA <=> CoA + 2-Methylacetoacetyl-CoA (R00927, EC 2.3.1.16). Catalysed by acetyl-CoA acyltransferase: fada.
* cis-beta-D-Glucosyl-2-hydroxycinnamate <=> cis-2-Hydroxycinnamate. cis-beta-D-Glucosyl-2-hydroxycinnamate + H2O <=> cis-2-Hydroxycinnamate + D-Glucose (R04998, EC 3.2.1.21). Catalysed by beta-glucosidase: bglx (SVXHx_2482), bglx2 (SVXHx_2483).
* Malonyl-CoA <=> Dodecanoyl-[acyl-carrier protein]. Malonyl-CoA + Acetyl-CoA <=> Dodecanoyl-[acyl-carrier protein] (R11671). Catalysed by 3-oxoacyl-[acyl-carrier protein] reductase: fabg (SVXHx_0277), fabg2 (SVXHx_3344).
* L-Aspartate <=> Oxaloacetate. L-Aspartate + 2-Oxoglutarate <=> Oxaloacetate + L-Glutamate (R00355, EC 2.6.1.1). Catalysed by aspartate aminotransferase: aspb, aspb2.
* Phosphoenolpyruvate + Glycerone <=> Pyruvate + Glycerone phosphate (R01012, EC 2.7.1.121). Catalysed by phosphoenolpyruvate---glycerone phosphotransferase subunit DhaK: dhak (SVXHx_1492).
* Glycerone phosphate <=> sn-Glycerol 1-phosphate. sn-Glycerol 1-phosphate + NAD+ <=> Glycerone phosphate + NADH + H+ (R05679, EC 1.1.1.261). Catalysed by glycerol-1-phosphate dehydrogenase [NAD(P)+]: glda (SVXHx_0781).
* sn-Glycerol 1-phosphate <=> 3-(O-Geranylgeranyl)-sn-glycerol 1-phosphate. Geranylgeranyl diphosphate + sn-Glycerol 1-phosphate <=> Diphosphate + 3-(O-Geranylgeranyl)-sn-glycerol 1-phosphate (R04158, EC 2.5.1.41). Catalysed by phosphoglycerol geranylgeranyltransferase: pcrb (SVXHx_0639).
* 3-(O-Geranylgeranyl)-sn-glycerol 1-phosphate <=> 2,3-Bis-(O-geranylgeranyl)-sn-glycerol 1-phosphate. Geranylgeranyl diphosphate + 3-(O-Geranylgeranyl)-sn-glycerol 1-phosphate <=> Diphosphate + 2,3-Bis-(O-geranylgeranyl)-sn-glycerol 1-phosphate (R04520, EC 2.5.1.42). Catalysed by geranylgeranylglycerol-phosphate geranylgeranyltransferase: ubiA2 (SVXHx_1386).
* 2,3-Bis-(O-geranylgeranyl)-sn-glycerol 1-phosphate <=> CDP-2,3-bis-(O-geranylgeranyl)-sn-glycerol. CTP + 2,3-Bis-(O-geranylgeranyl)-sn-glycerol 1-phosphate <=> Diphosphate + CDP-2,3-bis-(O-geranylgeranyl)-sn-glycerol (R08966, EC 2.7.7.67). Catalysed by CDP-2,3-bis-(O-geranylgeranyl)-sn-glycerol synthase: cdsa (SVXHx_0313).
* CDP-2,3-bis-(O-geranylgeranyl)-sn-glycerol <=> 2,3-Bis-(O-geranylgeranyl)-sn-glycero-1-phospho-L-serine. CDP-2,3-bis-(O-geranylgeranyl)-sn-glycerol + L-Serine <=> CMP + 2,3-Bis-(O-geranylgeranyl)-sn-glycero-1-phospho-L-serine (R10255, EC 2.7.8.38). Catalysed by archaetidylserine synthase: pssa (SVXHx_1097).
* 2,3-Bis-(O-geranylgeranyl)-sn-glycerol 1-phosphate <=> 2,3-Bis-(O-phytanyl)-sn-glycerol 1-phosphate. 2,3-Bis-(O-phytanyl)-sn-glycerol 1-phosphate + 8 NAD+ <=> 2,3-Bis-(O-geranylgeranyl)-sn-glycerol 1-phosphate + 8 NADH + 8 H+ (R10325, EC 1.3.1.101). Catalysed by digeranylgeranylglycerophospholipid reductase: ggr (SVXHx_2785).
* 2,3-Bis-(O-geranylgeranyl)-sn-glycerol 1-phosphate <=> 2,3-Bis-(O-phytanyl)-sn-glycerol 1-phosphate. 2,3-Bis-(O-phytanyl)-sn-glycerol 1-phosphate + 8 NADP+ <=> 2,3-Bis-(O-geranylgeranyl)-sn-glycerol 1-phosphate + 8 NADPH + 8 H+ (R10326, EC 1.3.1.101). Catalysed by digeranylgeranylglycerophospholipid reductase: ggr.
* 2,3-Bis-(O-geranylgeranyl)-sn-glycerol 1-phosphate <=> 2,3-Bis-(O-phytanyl)-sn-glycerol 1-phosphate. 2,3-Bis-(O-phytanyl)-sn-glycerol 1-phosphate + Acceptor <=> 2,3-Bis-(O-geranylgeranyl)-sn-glycerol 1-phosphate + Reduced acceptor (R10331, EC 1.3.7.11). Catalysed by digeranylgeranylglycerophospholipid reductase: ggr.
* Glycerone phosphate <=> sn-Glycerol 1-phosphate. sn-Glycerol 1-phosphate + NADP+ <=> Glycerone phosphate + NADPH + H+ (R05680, EC 1.1.1.261). Catalysed by glycerol-1-phosphate dehydrogenase [NAD(P)+]: glda.
* Pyruvate <=> Phosphoenolpyruvate. ATP + Pyruvate + H2O <=> AMP + Phosphoenolpyruvate + Orthophosphate (R00199, EC 2.7.9.2). Catalysed by pyruvate, water dikinase: ppsa (SVXHx_0770).
* Pyruvate <=> Phosphoenolpyruvate. ATP + Pyruvate <=> ADP + Phosphoenolpyruvate (R00200, EC 2.7.1.40). Catalysed by pyruvate kinase: pyk (SVXHx_0764).
* Pyruvate <=> Acetyl-CoA. Pyruvate + CoA + NAD+ <=> Acetyl-CoA + CO2 + NADH + H+ (R00209, EC 1.2.1.104). Catalysed by pyruvate dehydrogenase E1 component subunit alpha: pdha (SVXHx_2359), pdha2 (SVXHx_2877); pyruvate dehydrogenase E1 component subunit beta: pdhb (SVXHx_2878); dihydrolipoyl dehydrogenase: pdhd; pyruvate dehydrogenase E2 component (dihydrolipoyllysine-residue acetyltransferase): pdhc (SVXHx_2879).
* Pyruvate <=> Acetyl-CoA. 2 Reduced ferredoxin + Acetyl-CoA + CO2 + 2 H+ <=> 2 Oxidized ferredoxin + Pyruvate + CoA (R01196, EC 1.2.7.1, 1.2.7.11). Catalysed by pyruvate ferredoxin oxidoreductase alpha subunit: pora2 (SVXHx_1266); pyruvate ferredoxin oxidoreductase beta subunit: porb2 (SVXHx_1265); 2-oxoglutarate/2-oxoacid ferredoxin oxidoreductase subunit alpha: pora (SVXHx_0843); 2-oxoglutarate/2-oxoacid ferredoxin oxidoreductase subunit beta: porb (SVXHx_0842).
* Sinapyl alcohol <=> Syringyl lignin (R03919, EC 1.11.1.21). Catalysed by catalase-peroxidase: katg (SVXHx_2821).
* L-Tyrosine <=> 3-(4-Hydroxyphenyl)pyruvate. L-Tyrosine + 2-Oxoglutarate <=> 3-(4-Hydroxyphenyl)pyruvate + L-Glutamate (R00734, EC 2.6.1.1, 2.6.1.9). Catalysed by aspartate aminotransferase: aspb, aspb2; histidinol-phosphate aminotransferase: hisc2.
* L-Tyrosine <=> Tyramine. L-Tyrosine <=> Tyramine + CO2 (R00736, EC 4.1.1.25). Catalysed by tyrosine decarboxylase / aspartate 1-decarboxylase: mfna.
* Coniferyl alcohol <=> Guaiacyl lignin (R02596, EC 1.11.1.21). Catalysed by catalase-peroxidase: katg.
* 4-Coumaryl alcohol <=> p-Hydroxyphenyl lignin (R04007, EC 1.11.1.21). Catalysed by catalase-peroxidase: katg.
* 2-Oxoglutarate <=> Succinyl-CoA. 2 Reduced ferredoxin + Succinyl-CoA + CO2 + 2 H+ <=> 2 Oxidized ferredoxin + 2-Oxoglutarate + CoA (R01197, EC 1.2.7.11, 1.2.7.3). Catalysed by 2-oxoglutarate/2-oxoacid ferredoxin oxidoreductase subunit alpha: pora; 2-oxoglutarate/2-oxoacid ferredoxin oxidoreductase subunit beta: porb.
* 2-Oxoglutarate <=> Succinyl-CoA. 2-Oxoglutarate + CoA + NAD+ <=> Succinyl-CoA + CO2 + NADH + H+ (R08549, EC 1.2.1.105). Catalysed by dihydrolipoyl dehydrogenase: pdhd.
* L-Glutamate <=> L-Glutamyl 5-phosphate. ATP + L-Glutamate <=> ADP + L-Glutamyl 5-phosphate (R00239, EC 2.7.2.11). Catalysed by glutamate 5-kinase: prob (SVXHx_1337).
* L-Glutamate + L-Aspartate 4-semialdehyde <=> 2-Oxoglutarate + L-2,4-Diaminobutanoate (R06977, EC 2.6.1.76). Catalysed by diaminobutyrate-2-oxoglutarate transaminase: ectb (SVXHx_3003), ectb2 (SVXHx_3426).
* Links L-2,4-Diaminobutanoate and 1,3-Diaminopropane. L-2,4-Diaminobutanoate <=> 1,3-Diaminopropane + CO2 (R07650, EC 4.1.1.86). Catalysed by L-2,4-diaminobutyrate decarboxylase: mfna (SVXHx_3427).
* Protoporphyrin <=> Magnesium protoporphyrin. ATP + Protoporphyrin + Magnesium cation + H2O <=> ADP + Orthophosphate + Magnesium protoporphyrin + 2 H+ (R03877, EC 6.6.1.1). Catalysed by magnesium chelatase subunit D: chld (SVXHx_3421).
* Heme <=> Heme O. Heme + H2O + trans,trans-Farnesyl diphosphate <=> Heme O + Diphosphate (R07411, EC 2.5.1.141). Catalysed by heme o synthase: ctab (SVXHx_0967).
* Heme O <=> Heme A. Heme O + H2O + 2 Acceptor <=> Heme A + 2 Reduced acceptor (R07412, EC 1.17.99.9). Catalysed by heme a synthase: ctaa (SVXHx_2170).
* 3-Phospho-D-glycerate <=> 3-Phospho-D-glyceroyl phosphate. ATP + 3-Phospho-D-glycerate <=> ADP + 3-Phospho-D-glyceroyl phosphate (R01512, EC 2.7.2.3). Catalysed by phosphoglycerate kinase: pgk (SVXHx_0437).
* 3-Phospho-D-glycerate <=> 3-Phosphonooxypyruvate. 3-Phospho-D-glycerate + NAD+ <=> 3-Phosphonooxypyruvate + NADH + H+ (R01513, EC 1.1.1.95). Catalysed by D-3-phosphoglycerate dehydrogenase / 2-oxoglutarate reductase: serA2 (SVXHx_2887).
* L-Serine <=> Pyruvate. L-Serine <=> Pyruvate + Ammonia (R00220, EC 4.3.1.19). Catalysed by threonine dehydratase: ilva (SVXHx_0420), ilva (SVXHx_3467), ilva2 (SVXHx_3542).
* L-Serine <=> O-Phospho-L-serine. O-Phospho-L-serine + H2O <=> L-Serine + Orthophosphate (R00582, EC 3.1.3.3). Catalysed by phosphoserine phosphatase: serB (SVXHx_2884).
* L-Cystathionine <=> L-Cysteine. L-Cystathionine + H2O <=> L-Cysteine + Ammonia + 2-Oxobutanoate (R01001, EC 4.4.1.1). Catalysed by cystathionine gamma-lyase: metb (SVXHx_2866).
* 2-(2'-Methylthio)ethylmalic acid <=> 3-(2'-Methylthio)ethylmalic acid (R08620, EC 4.2.1.170). Catalysed by 3-isopropylmalate/(R)-2-methylmalate dehydratase large subunit: leuc.
* 2-Oxo-5-methylthiopentanoic acid <=> Homomethionine. 2-Oxo-5-methylthiopentanoic acid + L-Amino acid <=> Homomethionine + 2-Oxo acid (R08622, EC 2.6.1.-). Catalysed by branched-chain amino acid aminotransferase: ilve, ilve2.
* L-Homocysteine <=> L-Methionine. 5-Methyltetrahydropteroyltri-L-glutamate + L-Homocysteine <=> Tetrahydropteroyltri-L-glutamate + L-Methionine (R04405, EC 2.1.1.14). Catalysed by 5-methyltetrahydropteroyltriglutamate--homocysteine methyltransferase: mete (SVXHx_1858), mete2 (SVXHx_1859).
* D-Glycerate <=> 2-Phospho-D-glycerate. D-Glycerate + ATP <=> 2-Phospho-D-glycerate + ADP (R08572, EC 2.7.1.165). Catalysed by glycerate 2-kinase: gcka (SVXHx_1501).
* 2-Phospho-D-glycerate <=> Phosphoenolpyruvate. 2-Phospho-D-glycerate <=> Phosphoenolpyruvate + H2O (R00658, EC 4.2.1.11). Catalysed by enolase 1/2/3: eno (SVXHx_1829).
* 2-Phospho-D-glycerate <=> 3-Phospho-D-glycerate (R01518, EC 5.4.2.11, 5.4.2.12). Catalysed by 2,3-bisphosphoglycerate-dependent phosphoglycerate mutase: gpma (SVXHx_0108); 2,3-bisphosphoglycerate-independent phosphoglycerate mutase: gpmi (SVXHx_2085).
* Ammonia <=> L-Glutamine. L-Glutamine + H2O <=> L-Glutamate + Ammonia (R00256, EC 3.5.1.2, 6.3.5.5). Catalysed by carbamoyl-phosphate synthase large subunit: carb; carbamoyl-phosphate synthase small subunit: cara; phosphoribosylformylglycinamidine synthase subunit PurQ / glutaminase: purq (SVXHx_2379).
* L-Proline <=> (S)-1-Pyrroline-5-carboxylate. L-Proline + NAD+ <=> (S)-1-Pyrroline-5-carboxylate + NADH + H+ (R01248, EC 1.5.1.2). Catalysed by pyrroline-5-carboxylate reductase: proc (SVXHx_1338).
* L-Proline <=> (S)-1-Pyrroline-5-carboxylate. L-Proline + NADP+ <=> (S)-1-Pyrroline-5-carboxylate + NADPH + H+ (R01251, EC 1.5.1.2). Catalysed by pyrroline-5-carboxylate reductase: proc.
* L-Proline <=> (S)-1-Pyrroline-5-carboxylate. L-Proline + Quinone <=> (S)-1-Pyrroline-5-carboxylate + Hydroquinone (R01253, EC 1.5.5.2). Catalysed by proline dehydrogenase: fadm (SVXHx_0312), fadm2 (SVXHx_1142).
* ATP + Glycerol <=> ADP + sn-Glycerol 3-phosphate (R00847, EC 2.7.1.30). Catalysed by glycerol kinase: glpk (SVXHx_1487).
* Links D-Glyceraldehyde and D-Glycerate. D-Glyceraldehyde + NAD+ + H2O <=> D-Glycerate + NADH + H+ (R01752, EC 1.2.1.3). Catalysed by aldehyde dehydrogenase (NAD+): aldh.
* Phosphatidylserine <=> Phosphatidylethanolamine. Phosphatidylserine <=> Phosphatidylethanolamine + CO2 (R02055, EC 4.1.1.65). Catalysed by phosphatidylserine decarboxylase: psd (SVXHx_0144).
* ADP <=> ATP. ATP + NDP <=> ADP + Nucleoside triphosphate (R00331, EC 2.7.4.6). Catalysed by nucleoside-diphosphate kinase: ndk (SVXHx_1861).
* L-Glutamate 5-semialdehyde <=> L-Glutamyl 5-phosphate. L-Glutamate 5-semialdehyde + Orthophosphate + NADP+ <=> L-Glutamyl 5-phosphate + NADPH + H+ (R03313, EC 1.2.1.41). Catalysed by glutamate-5-semialdehyde dehydrogenase: proa (SVXHx_1336).
* S-Adenosylmethioninamine + Putrescine <=> Spermidine. S-Adenosylmethioninamine + Putrescine <=> 5'-Methylthioadenosine + Spermidine (R01920, EC 2.5.1.16). Catalysed by spermidine synthase: speE (SVXHx_3498).
* sn-Glycerol 3-phosphate <=> Glycerone phosphate. sn-Glycerol 3-phosphate + FAD <=> Glycerone phosphate + FADH2 (R00848, EC 1.1.5.3). Catalysed by glycerol-3-phosphate dehydrogenase: glpa (SVXHx_1484); glycerol-3-phosphate dehydrogenase subunit B: glpb (SVXHx_1485); glycerol-3-phosphate dehydrogenase subunit C: glpc2 (SVXHx_1486).
* D-Fructose 1,6-bisphosphate <=> Glycerone phosphate + D-Glyceraldehyde 3-phosphate (R01068, EC 4.1.2.13). Catalysed by fructose-bisphosphate aldolase, class II: fba (SVXHx_1444); fructose-bisphosphate aldolase, class I: fbab (SVXHx_2465); fructose-bisphosphate aldolase / 2-amino-3,7-dideoxy-D-threo-hept-6-ulosonate synthase: SVXHx_0749.
* D-Glyceraldehyde 3-phosphate <=> Glycerone phosphate (R01015, EC 5.3.1.1). Catalysed by triosephosphate isomerase (TIM): tpiA (SVXHx_1261), tpiA2 (SVXHx_2466).
* D-Glyceraldehyde 3-phosphate <=> 3-Phospho-D-glyceroyl phosphate. D-Glyceraldehyde 3-phosphate + Orthophosphate + NAD+ <=> 3-Phospho-D-glyceroyl phosphate + NADH + H+ (R01061, EC 1.2.1.12, 1.2.1.59). Catalysed by glyceraldehyde 3-phosphate dehydrogenase (phosphorylating): gapa (SVXHx_0438); glyceraldehyde-3-phosphate dehydrogenase (NAD(P)+) (phosphorylating): gap2 (SVXHx_0434).
* D-Glyceraldehyde 3-phosphate <=> 3-Phospho-D-glyceroyl phosphate. D-Glyceraldehyde 3-phosphate + Orthophosphate + NADP+ <=> 3-Phospho-D-glyceroyl phosphate + NADPH + H+ (R01063, EC 1.2.1.59). Catalysed by glyceraldehyde-3-phosphate dehydrogenase (NAD(P)+) (phosphorylating): gap2.
* D-Ribose 5-phosphate <=> 5-Phospho-alpha-D-ribose 1-diphosphate. ATP + D-Ribose 5-phosphate <=> AMP + 5-Phospho-alpha-D-ribose 1-diphosphate (R01049, EC 2.7.6.1). Catalysed by ribose-phosphate pyrophosphokinase: prsa (SVXHx_0229).
* D-Ribose 5-phosphate <=> D-Ribulose 5-phosphate (R01056, EC 5.3.1.6). Catalysed by ribose 5-phosphate isomerase A: rpiA (SVXHx_0197).
* D-Fructose 6-phosphate <=> D-Fructose 1,6-bisphosphate. D-Fructose 1,6-bisphosphate + H2O <=> D-Fructose 6-phosphate + Orthophosphate (R00762, EC 3.1.3.11). Catalysed by fructose-1,6-bisphosphatase I: fbp (SVXHx_1396), fbp2 (SVXHx_2441).
* L-Aspartate 4-semialdehyde + 6-Deoxy-5-ketofructose 1-phosphate <=> 2-Amino-3,7-dideoxy-D-threo-hept-6-ulosonic acid. L-Aspartate 4-semialdehyde + 6-Deoxy-5-ketofructose 1-phosphate <=> 2-Amino-3,7-dideoxy-D-threo-hept-6-ulosonic acid + Hydroxypyruvaldehyde phosphate (R08568, EC 2.2.1.10). Catalysed by fructose-bisphosphate aldolase / 2-amino-3,7-dideoxy-D-threo-hept-6-ulosonate synthase: SVXHx_0749.
* 2-Amino-3,7-dideoxy-D-threo-hept-6-ulosonic acid <=> 3-Dehydroquinate. 2-Amino-3,7-dideoxy-D-threo-hept-6-ulosonic acid + H2O + NAD+ <=> 3-Dehydroquinate + Ammonia + NADH + H+ (R08569, EC 1.4.1.24). Catalysed by 3-dehydroquinate synthase II: SVXHx_0751.
* 2-Oxoadipate <=> Glutaryl-CoA. 2-Oxoadipate + CoA + NAD+ <=> Glutaryl-CoA + CO2 + NADH + H+ (R01933, EC 1.2.1.-). Catalysed by dihydrolipoyl dehydrogenase: pdhd.
* Glutaryl-CoA <=> Crotonoyl-CoA. Glutaryl-CoA + Electron-transferring flavoprotein <=> Crotonoyl-CoA + Reduced electron-transferring flavoprotein + CO2 (R02488, EC 1.3.8.6). Catalysed by glutaryl-CoA dehydrogenase: gcdh (SVXHx_0211).
* Indole <=> L-Tryptophan. L-Serine + Indole <=> L-Tryptophan + H2O (R00674, EC 4.2.1.20). Catalysed by tryptophan synthase alpha chain: trpA; tryptophan synthase beta chain: trpB.
* L-Arginine <=> Urea + L-Ornithine. L-Arginine + H2O <=> L-Ornithine + Urea (R00551, EC 3.5.3.1). Catalysed by arginase: rocF (SVXHx_1524).
* L-Arginine <=> Agmatine. L-Arginine <=> Agmatine + CO2 (R00566, EC 4.1.1.19). Catalysed by arginine decarboxylase: pdad (SVXHx_2662).
* Agmatine <=> Putrescine. Agmatine + H2O <=> Putrescine + Urea (R01157, EC 3.5.3.11). Catalysed by agmatinase: speB (SVXHx_2313).
* Propanoyl-CoA <=> (S)-Methylmalonyl-CoA. ATP + Propanoyl-CoA + HCO3- <=> ADP + Orthophosphate + (S)-Methylmalonyl-CoA (R01859, EC 6.4.1.3). Catalysed by acetyl-CoA/propionyl-CoA/long-chain acyl-CoA carboxylase, biotin carboxylase, biotin carboxyl carrier protein: pcca; acetyl-CoA/propionyl-CoA carboxylase carboxyl transferase subunit: pccb; acetyl-CoA/propionyl-CoA carboxylase, PccX subunit: pccx.
* Prephenate <=> 3-(4-Hydroxyphenyl)pyruvate. Prephenate + NAD+ <=> 3-(4-Hydroxyphenyl)pyruvate + CO2 + NADH + H+ (R01728, EC 1.3.1.12). Catalysed by prephenate dehydrogenase: tyrA (SVXHx_1275).
* Isocitrate <=> Oxalosuccinate. Isocitrate + NADP+ <=> Oxalosuccinate + NADPH + H+ (R01899, EC 1.1.1.42). Catalysed by isocitrate dehydrogenase: icd (SVXHx_2009).
* Oxalosuccinate <=> 2-Oxoglutarate. Oxalosuccinate <=> 2-Oxoglutarate + CO2 (R00268, EC 1.1.1.42). Catalysed by isocitrate dehydrogenase: icd.
* (S)-Malate <=> Fumarate. (S)-Malate <=> Fumarate + H2O (R01082, EC 4.2.1.2). Catalysed by fumarate hydratase, class II: fumc (SVXHx_1721).
* D-Glucose 1-phosphate <=> alpha-D-Glucose 6-phosphate (R00959, EC 5.4.2.2). Catalysed by phosphomannomutase / phosphoglucomutase: pmm.
* alpha-D-Glucose 6-phosphate <=> beta-D-Glucose 6-phosphate (R02739, EC 5.3.1.9). Catalysed by glucose-6-phosphate isomerase: pgi (SVXHx_2653).
* 6-Phospho-D-gluconate <=> D-Ribulose 5-phosphate. 6-Phospho-D-gluconate + NADP+ <=> D-Ribulose 5-phosphate + CO2 + NADPH + H+ (R01528, EC 1.1.1.44). Catalysed by 6-phosphogluconate dehydrogenase: gnd (SVXHx_2814).
* 6-Phospho-D-gluconate <=> D-Ribulose 5-phosphate. 6-Phospho-D-gluconate + NAD+ <=> D-Ribulose 5-phosphate + CO2 + NADH + H+ (R10221, EC 1.1.1.343). Catalysed by 6-phosphogluconate dehydrogenase: gnd.
* beta-D-Glucose 6-phosphate <=> D-Glucono-1,5-lactone 6-phosphate. beta-D-Glucose 6-phosphate + NAD+ <=> D-Glucono-1,5-lactone 6-phosphate + NADH + H+ (R10907, EC 1.1.1.388). Catalysed by NAD+ dependent glucose-6-phosphate dehydrogenase: azf (SVXHx_0470), azf (SVXHx_3376).
* alpha-D-Glucose 6-phosphate <=> beta-D-Fructose 6-phosphate (R02740, EC 5.3.1.9). Catalysed by glucose-6-phosphate isomerase: pgi.
* alpha-D-Glucose 6-phosphate <=> D-Fructose 6-phosphate (R13199, EC 5.3.1.9). Catalysed by glucose-6-phosphate isomerase: pgi.
* D-Glucose 1-phosphate <=> D-Glucose 6-phosphate (R08639, EC 5.4.2.2). Catalysed by phosphomannomutase / phosphoglucomutase: pmm.
* D-Glucose 6-phosphate <=> D-Glucose. ATP + D-Glucose <=> ADP + D-Glucose 6-phosphate (R00299, EC 2.7.1.2). Catalysed by glucokinase: glk (SVXHx_0360).
* D-Glucono-1,5-lactone <=> D-Gluconic acid. D-Glucono-1,5-lactone + H2O <=> D-Gluconic acid (R01519, EC 3.1.1.17). Catalysed by gluconolactonase: gnl (SVXHx_3390).
* D-Glucose 6-phosphate <=> D-Fructose 6-phosphate (R00771, EC 5.3.1.9). Catalysed by glucose-6-phosphate isomerase: pgi.
* D-Glucose 6-phosphate <=> 1D-myo-Inositol 3-phosphate (R07324, EC 5.5.1.4). Catalysed by myo-inositol-1-phosphate synthase: ino1 (SVXHx_3042).
* 1D-myo-Inositol 3-phosphate <=> myo-Inositol. 1D-myo-Inositol 3-phosphate + H2O <=> myo-Inositol + Orthophosphate (R01187, EC 3.1.3.25). Catalysed by myo-inositol-1(or 4)-monophosphatase: suhB (SVXHx_1762), suhB (SVXHx_3006), suhB2 (SVXHx_3514).
* Starch <=> D-Glucose 1-phosphate. Starch + Orthophosphate <=> Amylose + D-Glucose 1-phosphate (R02111, EC 2.4.1.1). Catalysed by 4-alpha-glucanotransferase: malq (SVXHx_1639).
* L-Homoserine <=> O-Succinyl-L-homoserine. Succinyl-CoA + L-Homoserine <=> CoA + O-Succinyl-L-homoserine (R01777, EC 2.3.1.46). Catalysed by homoserine O-acetyltransferase/O-succinyltransferase: metx (SVXHx_2919).
* Succinate <=> Succinyl-CoA. ATP + Succinate + CoA <=> ADP + Orthophosphate + Succinyl-CoA (R00405, EC 6.2.1.5). Catalysed by succinyl-CoA synthetase alpha subunit: sucD (SVXHx_2138); succinyl-CoA synthetase beta subunit: sucC (SVXHx_2137).
* Succinate <=> Fumarate. Quinone + Succinate <=> Hydroquinone + Fumarate (R02164, EC 1.3.5.1). Catalysed by succinate dehydrogenase flavoprotein subunit: sdhA (SVXHx_1794); succinate dehydrogenase iron-sulfur subunit: sdhB (SVXHx_1793); succinate dehydrogenase cytochrome b subunit: sdhC (SVXHx_1791); succinate dehydrogenase membrane anchor subunit: sdhD (SVXHx_1792).
* L-Threonine <=> Glycine. L-Threonine <=> Glycine + Acetaldehyde (R00751, EC 4.1.2.48). Catalysed by threonine aldolase: ltae (SVXHx_0239).
* L-Threonine <=> 2-Oxobutanoate. L-Threonine <=> 2-Oxobutanoate + Ammonia (R00996, EC 4.3.1.19). Catalysed by threonine dehydratase: ilva, ilva2.
* beta-Citronellol <=> (R)-(+)-Citronellal. beta-Citronellol + NAD+ <=> (R)-(+)-Citronellal + NADH + H+ (R10125, EC 1.1.1.-). Catalysed by citronellol/citronellal dehydrogenase: fabg3 (SVXHx_1273).
* AMP <=> ADP. ATP + AMP <=> 2 ADP (R00127, EC 2.7.4.3). Catalysed by adenylate kinase: adk (SVXHx_2106); adenylate kinase: fap7 (SVXHx_1256).
* IMP <=> 1-(5'-Phosphoribosyl)-5-formamido-4-imidazolecarboxamide. IMP + H2O <=> 1-(5'-Phosphoribosyl)-5-formamido-4-imidazolecarboxamide (R01127, EC 3.5.4.10). Catalysed by IMP cyclohydrolase: puro (SVXHx_0010).
* IMP <=> Xanthosine 5'-phosphate. IMP + NAD+ + H2O <=> Xanthosine 5'-phosphate + NADH + H+ (R01130, EC 1.1.1.205). Catalysed by IMP dehydrogenase: guab (SVXHx_1225), guab (SVXHx_4047).
* Xanthosine 5'-phosphate <=> Xanthosine. Xanthosine 5'-phosphate + H2O <=> Xanthosine + Orthophosphate (R02719, EC 3.1.3.5). Catalysed by 5'/3'-nucleotidase: surE (SVXHx_1277), surE (SVXHx_4258).
* L-Asparagine <=> L-Aspartate. L-Asparagine + H2O <=> L-Aspartate + Ammonia (R00485, EC 3.5.1.1). Catalysed by L-asparaginase / beta-aspartyl-peptidase: iaaa (SVXHx_2008).
* L-Asparagine <=> L-Aspartate. ATP + L-Aspartate + L-Glutamine + H2O <=> AMP + Diphosphate + L-Asparagine + L-Glutamate (R00578, EC 6.3.5.4). Catalysed by asparagine synthase (glutamine-hydrolysing): asnb (SVXHx_1005), asnb (SVXHx_4244).
* N-Acetylornithine <=> L-Ornithine. N-Acetylornithine + H2O <=> Acetate + L-Ornithine (R00669, EC 3.5.1.16). Catalysed by acetylornithine deacetylase: arge2 (SVXHx_0374), arge5 (SVXHx_2771).
* (S)-Lactate <=> Pyruvate. (S)-Lactate + NAD+ <=> Pyruvate + NADH + H+ (R00703, EC 1.1.1.27). Catalysed by L-lactate dehydrogenase: ldh (SVXHx_0216).
* Ethanol <=> Acetaldehyde. Ethanol + NAD+ <=> Acetaldehyde + NADH + H+ (R00754, EC 1.1.1.1). Catalysed by alcohol dehydrogenase: adh (SVXHx_2175).
* 5-Phosphoribosylamine <=> 5-Phospho-alpha-D-ribose 1-diphosphate. 5-Phosphoribosylamine + Diphosphate + L-Glutamate <=> L-Glutamine + 5-Phospho-alpha-D-ribose 1-diphosphate + H2O (R01072, EC 2.4.2.14). Catalysed by amidophosphoribosyltransferase: purf (SVXHx_1880).
* L-Leucine <=> 4-Methyl-2-oxopentanoate. L-Leucine + 2-Oxoglutarate <=> 4-Methyl-2-oxopentanoate + L-Glutamate (R01090, EC 2.6.1.42). Catalysed by branched-chain amino acid aminotransferase: ilve, ilve2.
* beta-D-Glucose <=> beta-D-Glucose 6-phosphate. ATP + beta-D-Glucose <=> ADP + beta-D-Glucose 6-phosphate (R01600, EC 2.7.1.2). Catalysed by glucokinase: glk.
* alpha-D-Glucose <=> alpha-D-Glucose 6-phosphate. ATP + alpha-D-Glucose <=> ADP + alpha-D-Glucose 6-phosphate (R01786, EC 2.7.1.2). Catalysed by glucokinase: glk.
* Prunasin <=> Mandelonitrile. Prunasin + H2O <=> Mandelonitrile + D-Glucose (R02558, EC 3.2.1.21). Catalysed by beta-glucosidase: bglx, bglx2.
* Prunasin <=> Amygdalin. Prunasin + D-Glucose <=> Amygdalin + H2O (R02985, EC 3.2.1.21). Catalysed by beta-glucosidase: bglx, bglx2.
* (S)-3-Hydroxybutanoyl-CoA <=> Crotonoyl-CoA. (S)-3-Hydroxybutanoyl-CoA <=> Crotonoyl-CoA + H2O (R03026, EC 4.2.1.150). Catalysed by short-chain-enoyl-CoA hydratase: crt (SVXHx_1353).
* 5-Phosphoribosylamine <=> 5'-Phosphoribosylglycinamide. ATP + 5-Phosphoribosylamine + Glycine <=> ADP + Orthophosphate + 5'-Phosphoribosylglycinamide (R04144, EC 6.3.4.13). Catalysed by phosphoribosylamine---glycine ligase: purd (SVXHx_1606), purd2 (SVXHx_2069).
* 5'-Phosphoribosylglycinamide <=> 5'-Phosphoribosyl-N-formylglycinamide. 10-Formyltetrahydrofolate + 5'-Phosphoribosylglycinamide <=> Tetrahydrofolate + 5'-Phosphoribosyl-N-formylglycinamide (R04325, EC 2.1.2.2). Catalysed by phosphoribosylglycinamide/phosphoribosylaminoimidazolecarboxamide formyltransferase: purnh (SVXHx_1040).
* 5'-Phosphoribosyl-N-formylglycinamide <=> 2-(Formamido)-N1-(5'-phosphoribosyl)acetamidine. ATP + 5'-Phosphoribosyl-N-formylglycinamide + L-Glutamine + H2O <=> ADP + Orthophosphate + 2-(Formamido)-N1-(5'-phosphoribosyl)acetamidine + L-Glutamate (R04463, EC 6.3.5.3). Catalysed by phosphoribosylformylglycinamidine synthase subunit PurS: purs (SVXHx_2378); phosphoribosylformylglycinamidine synthase subunit PurQ / glutaminase: purq; phosphoribosylformylglycinamidine synthase subunit PurL: purl (SVXHx_1002).
* 2-(Formamido)-N1-(5'-phosphoribosyl)acetamidine <=> Aminoimidazole ribotide. ATP + 2-(Formamido)-N1-(5'-phosphoribosyl)acetamidine <=> ADP + Orthophosphate + Aminoimidazole ribotide (R04208, EC 6.3.3.1). Catalysed by phosphoribosylformylglycinamidine cyclo-ligase: purm (SVXHx_1505).
* Aminoimidazole ribotide <=> 5-Carboxyamino-1-(5-phospho-D-ribosyl)imidazole. ATP + Aminoimidazole ribotide + HCO3- <=> ADP + Orthophosphate + 5-Carboxyamino-1-(5-phospho-D-ribosyl)imidazole (R07404, EC 6.3.4.18). Catalysed by 5-(carboxyamino)imidazole ribonucleotide synthase: purk (SVXHx_0929).
* 5-Carboxyamino-1-(5-phospho-D-ribosyl)imidazole <=> 1-(5-Phospho-D-ribosyl)-5-amino-4-imidazolecarboxylate (R07405, EC 5.4.99.18). Catalysed by 5-(carboxyamino)imidazole ribonucleotide mutase: pure (SVXHx_0930).
* 1-(5-Phospho-D-ribosyl)-5-amino-4-imidazolecarboxylate <=> 1-(5'-Phosphoribosyl)-5-amino-4-(N-succinocarboxamide)-imidazole. ATP + 1-(5-Phospho-D-ribosyl)-5-amino-4-imidazolecarboxylate + L-Aspartate <=> ADP + Orthophosphate + 1-(5'-Phosphoribosyl)-5-amino-4-(N-succinocarboxamide)-imidazole (R04591, EC 6.3.2.6). Catalysed by phosphoribosylaminoimidazole-succinocarboxamide synthase: purc (SVXHx_2374).
* 1-(5'-Phosphoribosyl)-5-amino-4-(N-succinocarboxamide)-imidazole <=> 1-(5'-Phosphoribosyl)-5-amino-4-imidazolecarboxamide. 1-(5'-Phosphoribosyl)-5-amino-4-(N-succinocarboxamide)-imidazole <=> Fumarate + 1-(5'-Phosphoribosyl)-5-amino-4-imidazolecarboxamide (R04559, EC 4.3.2.2). Catalysed by adenylosuccinate lyase: purb (SVXHx_1039).
* 1-(5'-Phosphoribosyl)-5-amino-4-imidazolecarboxamide <=> 1-(5'-Phosphoribosyl)-5-formamido-4-imidazolecarboxamide. 10-Formyltetrahydrofolate + 1-(5'-Phosphoribosyl)-5-amino-4-imidazolecarboxamide <=> Tetrahydrofolate + 1-(5'-Phosphoribosyl)-5-formamido-4-imidazolecarboxamide (R04560, EC 2.1.2.3). Catalysed by phosphoribosylglycinamide/phosphoribosylaminoimidazolecarboxamide formyltransferase: purnh.
* Very-long-chain acyl-CoA <=> Very-long-chain alpha-carboxyacyl-CoA. ATP + Very-long-chain acyl-CoA + HCO3- <=> ADP + Orthophosphate + Very-long-chain alpha-carboxyacyl-CoA (R13256, EC 6.4.1.-). Catalysed by acetyl-CoA/propionyl-CoA/long-chain acyl-CoA carboxylase, biotin carboxylase, biotin carboxyl carrier protein: pcca.
* Prephytoene diphosphate <=> all-trans-Phytoene + Diphosphate (R07270, EC 2.5.1.32). Catalysed by 15-cis-phytoene synthase: crtb.
* Enzyme N6-(dihydrolipoyl)lysine + NAD+ <=> Enzyme N6-(lipoyl)lysine + NADH + H+ (R07618, EC 1.8.1.4). Catalysed by dihydrolipoyl dehydrogenase: pdhd.

## Other genes on the map
* pspe (SVXHx_0511): Rhodanese-related sulfurtransferase [K02439; EC 2.8.1.1]
* argb (SVXHx_0042): Acetylglutamate kinase [K05828; EC 2.7.2.17, 2.7.2.19]
* argc (SVXHx_0043): Acetylglutamate semialdehyde dehydrogenase [K05829; EC 1.2.1.103, 1.2.1.106]
* argd (SVXHx_0041): Acetylornithine aminotransferase [K05830; EC 2.6.1.118, 2.6.1.124]
* SVXHx_2063: Enzyme related to plant Lysine-oxoglutarate reductase/Saccharopine dehydrogenase [K28013; EC 4.3.1.12]

## Modules complete in this genome
* Valine/isoleucine biosynthesis, pyruvate => valine / 2-oxobutanoate => isoleucine (M00019)
* Cysteine biosynthesis, serine => cysteine (M00021)
* Tryptophan biosynthesis, chorismate => tryptophan (M00023)
* C10-C20 isoprenoid biosynthesis, bacteria (M00364)
* C10-C20 isoprenoid biosynthesis, archaea (M00365)
* Glyoxylate cycle (M00012)
* Threonine biosynthesis, aspartate => homoserine => threonine (M00018)
* Leucine biosynthesis, 2-oxoisovalerate => 2-oxoisocaproate (M00432)
* C5 isoprenoid biosynthesis, mevalonate pathway, archaea (M00849)
* Heme biosynthesis, archaea, siroheme => heme (M00847)
* Bacterioruberin biosynthesis, archaea, lycopene => bacterioruberin (M01041)
